Carbon fixation in photosynthetic organisms in Deinococcus geothermalis (strain DSM 11300)
Subsystem of Path2Models BMID000000140599, a genome-scale metabolic model of Deinococcus geothermalis (strain DSM 11300). It holds 19 reactions and 29 genes.
The model assigns no subsystems; reactions are grouped by the KEGG pathway of their KEGG reaction, so a group may be only a fragment of its pathway. Arrows are two-way because the pipeline did not curate directions.

1. D-fructose-1,6-bisphosphate D-glyceraldehyde-3-phosphate-lyase (glycerone-phosphate-forming), EC 4.1.2.13
   D-fructofuranose 1,6-bisphosphate(4-) <=> D-glyceraldehyde 3-phosphate + glycerone phosphate  (intracellular)
   Genes: Dgeo_2083 or MetaCyc_GHMU_2130_MONOMER

2. D-glyceraldehyde-3-phosphate:NAD+ oxidoreductase (phosphorylating), EC 1.2.1.12, 1.2.1.13, 1.2.1.59
   H(+) + NADH(2-) + 3-phosphonato-D-glyceroyl phosphate(4-) <=> D-glyceraldehyde 3-phosphate + NAD(+) + phosphate  (intracellular)
   Genes: Dgeo_1133 or MetaCyc_GHMU_1155_MONOMER

3. D-glyceraldehyde-3-phosphate aldose-ketose-isomerase, EC 5.3.1.1
   glycerone phosphate <=> D-glyceraldehyde 3-phosphate  (intracellular)
   Genes: Dgeo_1135 or MetaCyc_GHMU_1157_MONOMER

4. Sedoheptulose-7-phosphate:D-glyceraldehyde-3-phosphate glycolaldehyde transferase, EC 2.2.1.1
   sedoheptulose 7-phosphate(2-) + D-glyceraldehyde 3-phosphate <=> D-xylulose 5-phosphate(2-) + D-ribose 5-phosphate  (intracellular)
   Genes: Dgeo_2283 or MetaCyc_GHMU_2341_MONOMER

5. D-ribose-5-phosphate aldose-ketose-isomerase, EC 5.3.1.20, 5.3.1.6
   D-ribulose 5-phosphate(2-) <=> D-ribose 5-phosphate  (intracellular)
   Genes: Dgeo_1265 or MetaCyc_GHMU_1287_MONOMER

6. D-Ribulose-5-phosphate 3-epimerase, EC 5.1.3.1
   D-xylulose 5-phosphate(2-) <=> D-ribulose 5-phosphate(2-)  (intracellular)
   Genes: Dgeo_1319 or MetaCyc_GHMU_1341_MONOMER

7. D-Fructose 6-phosphate:D-glyceraldehyde-3-phosphate glycolaldehyde transferase, EC 2.2.1.1
   D-xylulose 5-phosphate(2-) + D-erythrose 4-phosphate(2-) <=> D-glyceraldehyde 3-phosphate + beta-D-fructofuranose 6-phosphate(2-)  (intracellular)
   Genes: Dgeo_2283 or MetaCyc_GHMU_2341_MONOMER

8. D-glyceraldehyde-3-phosphate:NADP+ oxidoreductase (phosphorylating), EC 1.2.1.13, 1.2.1.59
   H(+) + 3-phosphonato-D-glyceroyl phosphate(4-) + NADPH <=> NADP(+) + D-glyceraldehyde 3-phosphate + phosphate  (intracellular)
   Genes: Dgeo_1133

9. (S)-Malate:NADP+ oxidoreductase(oxaloacetate-decarboxylating), EC 1.1.1.38, 1.1.1.39, 1.1.1.40, 4.1.1.3
   CO(2) + pyruvate + NADPH <=> NADP(+) + (S)-malate  (intracellular)
   Genes: Dgeo_2155 or MetaCyc_GHMU_2202_MONOMER or MetaCyc_GHMU_2203_MONOMER

10. (S)-malate:NAD+ oxidoreductase, EC 1.1.1.299, 1.1.1.37, 1.1.1.38
   H(+) + NADH(2-) + oxaloacetate <=> NAD(+) + (S)-malate  (intracellular)
   Genes: Dgeo_2161 or MetaCyc_GHMU_2210_MONOMER

11. (S)-malate:NAD+ oxidoreductase (decarboxylating), EC 1.1.1.38, 1.1.1.39, 1.1.1.40, 4.1.1.3
   NAD(+) + (S)-malate <=> NADH(2-) + CO(2) + pyruvate  (intracellular)
   Genes: Dgeo_2154 or Dgeo_2155 or MetaCyc_GHMU_2203_MONOMER

12. ATP:oxaloacetate carboxy-lyase (transphosphorylating;phosphoenolpyruvate-forming), EC 4.1.1.49
   CO(2) + ADP + phosphoenolpyruvate <=> ATP + oxaloacetate  (intracellular)
   Genes: Dgeo_1196 or Dgeo_0661 or MetaCyc_GHMU_1218_MONOMER

13. L-Aspartate:2-oxoglutarate aminotransferase, EC 2.6.1.1
   oxaloacetate + L-glutamate <=> 2-oxoglutarate + L-aspartate(1-)  (intracellular)
   Genes: Dgeo_1627

14. L-Alanine:2-oxoglutarate aminotransferase, EC 2.6.1.2
   pyruvate + L-glutamate <=> 2-oxoglutarate + L-alanine zwitterion  (intracellular)
   Genes: Dgeo_0771 or Dgeo_1114 or Dgeo_1627

15. phosphate:oxaloacetate carboxy-lyase (adding phosphate;phosphoenolpyruvate-forming), EC 4.1.1.31
   H(+) + oxaloacetate + phosphate <=> CO(2) + H2O + phosphoenolpyruvate  (intracellular)
   Genes: Dgeo_0661 or Dgeo_1196

16. (S)-malate:NADP+ oxidoreductase, EC 1.1.1.299, 1.1.1.82
   H(+) + oxaloacetate + NADPH <=> NADP(+) + (S)-malate  (intracellular)
   Genes: Dgeo_2161

17. D-Fructose-1,6-bisphosphate 1-phosphohydrolase, EC 3.1.3.11
   H2O + D-fructofuranose 1,6-bisphosphate(4-) <=> beta-D-fructofuranose 6-phosphate(2-) + phosphate  (intracellular)
   Genes: Dgeo_1876 or Dgeo_1637 or MetaCyc_GHMU_1911_MONOMER

18. Sedoheptulose 1,7-bisphosphate D-glyceraldehyde-3-phosphate-lyase, EC 4.1.2.-, 4.1.2.13
   D-erythrose 4-phosphate(2-) + glycerone phosphate <=> sedoheptulose 1,7-bisphosphate(4-)  (intracellular)
   Genes: Dgeo_2083

19. ATP:3-phospho-D-glycerate 1-phosphotransferase, EC 2.7.2.3
   3-phosphonato-D-glyceroyl phosphate(4-) + ADP <=> 3-phospho-D-glycerate + ATP  (intracellular)
   Genes: Dgeo_1134 or MetaCyc_GHMU_1156_MONOMER